Fructose and mannose metabolism in Escherichia coli KTE35
Subsystem of AGORA2 Escherichia coli KTE35, a genome-scale metabolic model of Escherichia coli KTE35, version 2.01. It holds 26 reactions and 46 genes.

1. 2-O-alpha-mannosyl-6-phosphate-D-glycerate hydrolase (AM6PGH)
   H2O + 2(alpha-D-Mannosyl-6-phosphate)-D-glycerate <-> D-glycerate + D-Mannose 6-phosphate  (cytosol)
   Genes: WP_000648976.1

2. Mannose-6-Phosphate Isomerase (MAN6PI), EC 5.3.1.8
   D-Mannose 6-phosphate <-> D-Fructose 6-phosphate  (cytosol)
   Genes: WC3_RS11865 or WC3_RS14450 or WP_001170664.1

3. ADP:D-fructose-6-phosphate 1-phosphotransferase (ADP1P)
   ADP + D-Fructose 6-phosphate <-> AMP + D-Fructose 1,6-bisphosphate + H+  (cytosol)
   Genes: WP_016231021.1 or WP_000621656.1 or WC3_RS01015 or WP_001300603.1

4. mannitol-1-phosphate 5-dehydrogenase (M1PD), EC 1.1.1.17
   D-Mannitol 1-phosphate + NAD+ <-> D-Fructose 6-phosphate + H+ + NADH  (cytosol)
   Genes: (WP_000645420.1 or WP_071602438.1 or WP_014640693.1 or WC3_RS01875 or WP_071524900.1 or WP_071524870.1) or (WP_071524870.1 or WP_071524900.1 or WC3_RS01875 or WP_014640693.1 or WP_071602438.1 or WP_000645420.1)

5. sorbitol-6-phosphate dehydrogenase (SBTPD), EC 1.1.1.140
   NAD+ + D-Sorbitol 6-phosphate <-> D-Fructose 6-phosphate + H+ + NADH  (cytosol)
   Genes: WC3_RS06750 or WC3_RS06750

6. Phosphomannomutase (PMANM), EC 5.4.2.8
   D-Mannose 1-phosphate <-> D-Mannose 6-phosphate  (cytosol)
   Genes: WC3_RS11870

7. D-Fructose 2-phosphate phosphatase (DF2PP)
   beta-D-Fructose 2-phosphate + H2O <-> D-Fructose + H+ + phosphate  (cytosol)
   Genes: WP_001336489.1

8. Hexokinase (D-Fructose:ATP) (HEX7), EC 2.7.1.1, 2.7.1.4
   ATP + D-Fructose -> ADP + D-Fructose 6-phosphate + H+  (cytosol)

9. Ketohexokinase (KHK), EC 2.7.1.3
   ATP + D-Fructose -> ADP + D-Fructose 1-phosphate + H+  (cytosol)
   Genes: WC3_RS17160

10. D-Fructose 1-Phosphate D-Glyceraldehyde-3-Phosphate-Lyase (FBA2), EC 4.1.2.13
   D-Fructose 1-phosphate <-> Dihydroxyacetone phosphate + D-Glyceraldehyde  (cytosol)
   Genes: WC3_RS05700 or WP_000440781.1

11. L-fuculose 1-phosphate aldolase (FCLPA), EC 4.1.2.17
   L-Fuculose 1-phosphate <-> Dihydroxyacetone phosphate + (S)-lactaldehyde  (cytosol)
   Genes: WC3_RS06300 or WC3_RS04365

12. D-mannitol dehydrogenase (MANAD_D), EC 1.1.1.67, 1.1.1.11
   D-Mannitol + NAD+ <-> D-Fructose + H+ + NADH  (cytosol)
   Genes: WC3_RS11675 or WP_001005232.1

13. xylose isomerase (XYLI2), EC 5.3.1.5
   D-glucose <-> D-Fructose  (cytosol)
   Genes: (WP_005761013.1 or WP_001149591.1 or WC3_RS02050) or (WC3_RS23440 or WP_000789986.1)

14. ATP:erythritol 4-phosphotransferase (ETLPT)
   ATP + Erythritol <-> ADP + D-Erythritol 4-phosphate  (cytosol)
   Genes: WC3_RS00205 or WP_000136788.1

15. Fructose-2, 6-Bisphosphate 2-Phosphatase (FBP26), EC 3.1.3.46
   beta-D-fructofuranose 2,6-bisphosphate(4-) + H2O -> D-Fructose 6-phosphate + phosphate  (cytosol)
   Genes: WC3_RS19335

16. L-fucose isomerase (FCI), EC 5.3.1.25
   L-fucose <-> L-fuculose  (cytosol)
   Genes: WC3_RS06280 or WP_000724158.1

17. L-fuculokinase (FCLK), EC 2.7.1.51
   ATP + L-fuculose -> ADP + L-Fuculose 1-phosphate + H+  (cytosol)
   Genes: WC3_RS06275 or WP_000808393.1

18. Fucokinase (FK), EC 2.7.1.52
   ATP + L-fucose -> ADP + L-Fucose 1-phosphate + H+  (cytosol)
   Genes: WP_000091263.1 or WC3_RS17645

19. Hexokinase (D-Mannose:ATP) (HEX4), EC 2.7.1.1, 2.7.1.7
   ATP + D-Mannose -> ADP + H+ + D-Mannose 6-phosphate  (cytosol)

20. Mannose-1-Phosphate Guanylyltransferase (GDP) (MAN1PT2), EC 2.7.7.22
   GDP + H+ + D-Mannose 1-phosphate -> GDP-alpha-D-mannose(2-) + phosphate  (cytosol)
   Genes: WC3_RS11865 or WC3_RS11865

21. GDP-D-Mannose Dehydratase (GMAND), EC 4.2.1.47
   GDP-alpha-D-mannose(2-) -> GDP-4-dehydro-6-deoxy-alpha-D-mannose(2-) + H2O  (cytosol)
   Genes: WC3_RS11845 or WP_000048190.1

22. GDP-L-Fucose Synthase (GFUCS), EC 1.1.1.271
   GDP-4-dehydro-6-deoxy-alpha-D-mannose(2-) + H+ + NADPH -> GDP-L-fucose(2-) + NADP+  (cytosol)
   Genes: WC3_RS11850

23. Alpha-galactosidase (EC 3.2.1.22) (MANA4)
   H2O + mannotriose (beta-1,4) <-> D-Galactose + Melibiose  (cytosol)
   Genes: WC3_RS22980

24. mannitol 1 phosphatase (MNLP)
   H2O + D-Mannitol 1-phosphate -> D-Mannitol + phosphate  (cytosol)
   Genes: WC3_RS10085

25. salicylaldehyde:NAD+ oxidoreductase (SCALDOR)
   H2O + NAD+ + Salicylaldehyde <-> 2 H+ + NADH + Salicylic acid, o-Hydroxybenzoic acid  (cytosol)
   Genes: WC3_RS02890 or WP_000799956.1

26. L-sorbose 1-phosphate reductase (SRBL1PR), EC 1.1.1.-
   NADPH + L-Sorbose 1-phosphate <-> NADP+ + D-Sorbitol 6-phosphate  (cytosol)
   Genes: WP_000853199.1